Cardiolipin Biosynthesis CL(i-14:0/i-16:0/i-17:0/21:0) (PW545005)

Organism: Mus musculus
Category: Metabolic
Propagated by homology from PW464734

Summary:
Cardiolipin (CL) is an important component of the inner mitochondrial membrane where it constitutes about 20% of the total lipid composition. It is essential for the optimal function of numerous enzymes that are involved in mitochondrial energy metabolism (Wikipedia). Cardiolipin biosynthesis occurs mainly in the mitochondria, but there also exists an alternative synthesis route for CDP-diacylglycerol that takes place in the endoplasmic reticulum. This second route may supplement this pathway. All membrane-localized enzymes are coloured dark green in the image. First, dihydroxyacetone phosphate (or glycerone phosphate) from glycolysis is used by the cytosolic enzyme glycerol-3-phosphate dehydrogenase [NAD(+)] to synthesize sn-glycerol 3-phosphate. Second, the mitochondrial outer membrane enzyme glycerol-3-phosphate acyltransferase esterifies an acyl-group to the sn-1 position of sn-glycerol 3-phosphate to form 1-acyl-sn-glycerol 3-phosphate (lysophosphatidic acid or LPA). Third, the enzyme 1-acyl-sn-glycerol-3-phosphate acyltransferase converts LPA into phosphatidic acid (PA or 1,2-diacyl-sn-glycerol 3-phosphate) by esterifying an acyl-group to the sn-2 position of the glycerol backbone. PA is then transferred to the inner mitochondrial membrane to continue cardiolipin synthesis. Fourth, magnesium-dependent phosphatidate cytidylyltransferase catalyzes the conversion of PA into CDP-diacylglycerol. Fifth, CDP-diacylglycerol--glycerol-3-phosphate 3-phosphatidyltransferase synthesizes phosphatidylglycerophosphate (PGP). Sixth, phosphatidylglycerophosphatase and protein-tyrosine phosphatase dephosphorylates PGP to form phosphatidylglycerol (PG). Last, cardiolipin synthase catalyzes the synthesis of cardiolipin by transferring a phosphatidyl group from a second CDP-diacylglycerol to PG. It requires a divalent metal cation cofactor.

Proteins:
Glycerol-3-phosphate dehydrogenase [NAD(+)], cytoplasmic (Gpd1, P13707); Glycerol-3-phosphate dehydrogenase [NAD(+)], cytoplasmic (Gpd1, Q5DTS5); 1-Acyl-sn-glycerol-3-phosphate acyltransferase epsilon (Agpat5, Q9D1E8); 1-acyl-sn-glycerol-3-phosphate acyltransferase epsilon (Agpat5, Q8CGN6); Phosphatidate cytidylyltransferase 2 (Cds2, Q99L43); Phosphatidate cytidylyltransferase 2 (Cds2, Q6NSU1); CDP-diacylglycerol--glycerol-3-phosphate 3-phosphatidyltransferase, mitochondrial (Pgs1, Q8BHF7); CDP-diacylglycerol--glycerol-3-phosphate 3-phosphatidyltransferase, mitochondrial (Pgs1, Q8R4R7); Phosphatidylglycerophosphatase and protein-tyrosine phosphatase 1 (Ptpmt1, Q66GT5); Phosphatidylglycerophosphatase and protein-tyrosine phosphatase 1 (Ptpmt1, Q9D622); Glycerol-3-phosphate acyltransferase; Cardiolipin synthase

Genes in the diagram:
Gpam, Crls1

Metabolites:
CDP-DG(i-14:0/i-16:0); Coenzyme A; Cytidine monophosphate; Cytidine triphosphate; Dihydroxyacetone phosphate; Glycerol 3-phosphate; Hydrogen Ion; Isohexadecanoyl-CoA; Isotetradecanoyl-CoA; LysoPA(i-14:0/0:0); NAD; NADH; PA(i-14:0/i-16:0); PG(16:0/16:0); PGP(i-14:0/i-16:0); Phosphate; Pyrophosphate; Water

Reactions among these elements:
1. Dihydroxyacetone phosphate + NADH => Glycerol 3-phosphate + NAD; catalyst: Glycerol-3-phosphate dehydrogenase [NAD(+)], cytoplasmic (Gpd1)
2. Isotetradecanoyl-CoA + Glycerol 3-phosphate => Coenzyme A + LysoPA(i-14:0/0:0); catalyst: Glycerol-3-phosphate acyltransferase
3. LysoPA(i-14:0/0:0) + Isohexadecanoyl-CoA => PA(i-14:0/i-16:0) + Coenzyme A; catalyst: 1-Acyl-sn-glycerol-3-phosphate acyltransferase epsilon
4. Cytidine triphosphate + PA(i-14:0/i-16:0) => Pyrophosphate + CDP-DG(i-14:0/i-16:0); catalyst: Phosphatidate cytidylyltransferase 2
5. CDP-DG(i-14:0/i-16:0) + Glycerol 3-phosphate => PGP(i-14:0/i-16:0) + Cytidine monophosphate; catalyst: CDP-diacylglycerol--glycerol-3-phosphate 3-phosphatidyltransferase, mitochondrial